Glycine and Serine Metabolism in an organism or community that the file does not name
Subsystem of carveme_model (C-CoMP-STC/GEM-mit1002), a genome-scale metabolic model of an organism or community that the file does not name. It holds 5 reactions and 3 genes.
The model file names no subsystems; reactions are grouped by the subsystem or pathway that their identifiers have in BiGG, VMH, KEGG or MetaCyc, so a group may be only a fragment of its pathway.

1. Phosphoglycerate dehydrogenase, EC 1.1.1.95
   3-Phospho-D-glycerate + NAD+ → 3-Phosphohydroxypyruvate + H+ + NADH  (cytosol)
   Genes: anvio_prot_seqs_2890
   Rhea 12641, 12642; KEGG R01513; MetaNetX MNXR102527

2. Phosphoserine phosphatase (L-serine), EC 3.1.3.3
   H2O + O-Phospho-L-serine → Phosphate + L-Serine  (cytosol)
   Genes: anvio_prot_seqs_2618
   Rhea 21208, 21209; KEGG R00582; MetaNetX MNXR103260

3. Glycine hydroxymethyltransferase, reversible, EC 2.1.2.1
   L-Serine + 5,6,7,8-Tetrahydrofolate ⇌ Glycine + H2O + 5,10-Methylenetetrahydrofolate  (cytosol)
   Rhea 15481, 15482; KEGG R00945; MetaNetX MNXR100142

4. L-threonine dehydrogenase, EC 1.1.1.103
   NAD+ + L-Threonine → L-2-Amino-3-oxobutanoate + H+ + NADH  (cytosol)
   Genes: anvio_prot_seqs_60
   Rhea 13161, 13162; KEGG R01465; MetaNetX MNXR103402

5. Homoserine dehydrogenase  NADH   irreversible, EC 1.1.1.3
   L-Aspartate 4-semialdehyde + H+ + NADH → L-Homoserine + NAD+  (cytosol)
   Rhea 15757, 15758; KEGG R01773; MetaNetX MNXR100735